1343064.4 (emmamglass/PATHGENN): D-Alanine metabolism
Organism: Staphylococcus aureus subsp. aureus ST772-MRSA-V
4 reactions and 8 genes.
The model file names no subsystems; reactions are grouped by the subsystem or pathway that their identifiers have in BiGG, VMH, KEGG or MetaCyc, so a group may be only a fragment of its pathway.
The model names genes by KEGG entries, such as sau:SA1874. These are probably homologs, not this organism's own genes.

reaction | equation | compartment | EC | gene rule | PMID
rxn38030_c: ALAR | L-Alanine <-> D-Alanine | cytosol | 5.1.1.1 | sau:SA1874 or btc:CT43_CH2023 or rrs:RoseRS_2559 or suf:SARLGA251_13150 | -
rxn27774_c: D-Alanine Aminotransferase | 2-Oxoglutarate + D-Alanine <-> D-Glutamate + Pyruvate | cytosol | 2.6.1.21 | sac:SACOL1800 | -
rxn06227_c: D-Alanine:poly(ribitol phosphate) ligase (AMP-forming) | (Ribitol phosphate)n + ATP + D-Alanine <-> O-D-Alanyl-poly(ribitol phosphate) + PPi + AMP + H+ | cytosol | 6.1.1.13 | sau:SA0795 or sam:MW0814 | -
rxn38070_c: ALAALAr | ATP + 2 D-Alanine -> ADP + Phosphate + H+ + Ala-Ala | cytosol | 6.3.2.4 | sau:SA1887 | -

Genes: sau:SA1874, btc:CT43_CH2023, rrs:RoseRS_2559, suf:SARLGA251_13150, sac:SACOL1800, sau:SA0795, sam:MW0814, sau:SA1887